ModelinRefCondition_fgam (SystemsBioinformatics/cbmpy): Inorganic Ion Transport and Metabolism
Organism: an organism or community that the file does not name
11 reactions.
The model file names no subsystems; reactions are grouped by the subsystem or pathway that their identifiers have in BiGG, VMH, KEGG or MetaCyc, so a group may be only a fragment of its pathway.

- ATP [cytosol] + H2O [cytosol] + Fe2+ [periplasm] -> ADP [cytosol] + H+ [cytosol] + Phosphate [cytosol] + Fe2+ [cytosol]. iron (II) transport via ABC system (periplasm), no gene assigned.
- ATP [cytosol] + H2O [cytosol] + Co2+ [cytosol] -> ADP [cytosol] + H+ [cytosol] + Phosphate [cytosol] + Co2+ [periplasm]. Cobalt (Co+2) ABC transporter (periplasm), no gene assigned.
- ATP [cytosol] + H2O [cytosol] + Sulfate [periplasm] -> ADP [cytosol] + H+ [cytosol] + Phosphate [cytosol] + Sulfate [cytosol]. sulfate transport via ABC system (periplasm) (EC 3.6.3.25), no gene assigned.
- H+ [periplasm] + Sodium [cytosol] <-> H+ [cytosol] + Sodium [periplasm]. sodium transport out via proton antiport (cytoplasm to periplasm), no gene assigned.
- ATP [cytosol] + H2O [cytosol] + Phosphate [periplasm] -> ADP [cytosol] + H+ [cytosol] + 2 Phosphate [cytosol]. phosphate transport via ABC system (uptake, periplasm) (EC 3.6.3.27), no gene assigned.
- H+ [periplasm] + Ammonium [periplasm] -> H+ [cytosol] + Ammonium [cytosol]. ammonia ireversible transport (periplasm), no gene assigned.
- H+ [periplasm] + Calcium [cytosol] -> H+ [cytosol] + Calcium [periplasm]. calcium (Ca+2) transport out via proton antiport (periplasm), no gene assigned.
- ATP [cytosol] + H2O [cytosol] + magnesium [periplasm] -> ADP [cytosol] + H+ [cytosol] + Phosphate [cytosol] + magnesium [cytosol]. magnesium (+2) transport in via P-type Atpase, no gene assigned.
- ATP [cytosol] + H2O [cytosol] + Molybdate [periplasm] -> ADP [cytosol] + H+ [cytosol] + Phosphate [cytosol] + Molybdate [cytosol]. molybdate transport via ABC system (periplasm) (EC 3.6.3.29), no gene assigned.
- ATP [cytosol] + H2O [cytosol] + Zinc [cytosol] -> ADP [cytosol] + H+ [cytosol] + Phosphate [cytosol] + Zinc [periplasm]. Zinc (Zn+2) ABC transporter (periplasm) (EC 3.6.3.5), no gene assigned.
- ATP [cytosol] + H2O [cytosol] + Zinc [periplasm] -> ADP [cytosol] + H+ [cytosol] + Phosphate [cytosol] + Zinc [cytosol]. zinc (Zn+2) transport via ABC system (periplasm) (EC 3.6.3.5), no gene assigned.